Geraniol degradation in Escherichia coli DEC9E
Subsystem of AGORA2 Escherichia coli DEC9E, a genome-scale metabolic model of Escherichia coli DEC9E, version 2.01. It holds 4 reactions and 8 genes.

- Geranyl diphosphate + Water <-> (3R)-Linalool + Diphosphate in the cytosol. geranyl-diphosphate diphosphate-lyase [(3R)-linalool-forming], encoded by BE89_RS19460 or WP_000424181.1.
- Water + Nicotinamide adenine dinucleotide + trans-Citral <-> Geranic acid + 2 proton + Nicotinamide adenine dinucleotide - reduced in the cytosol. geranial:NAD+ oxidoreductase, encoded by BE89_RS05025 or WP_000799956.1 or WP_001289165.1.
- 3-Hydroxy-5-methylhex-4-enoyl-CoA + Nicotinamide adenine dinucleotide <-> 5-Methyl-3-oxo-4-hexenoyl-CoA + proton + Nicotinamide adenine dinucleotide - reduced in the cytosol. 3-hydroxy-5-methylhex-4-enoyl-CoA:NAD+ oxidoreductase, encoded by BE89_RS11340.
- 3-Hydroxy-3-(4-methylpent-3-en-1-yl)glutaryl-CoA <-> 7-Methyl-3-oxo-6-octenoyl-CoA + Acetate in the cytosol. 3-hydroxy-3-(4-methylpent-3-en-1-yl)glutaryl-CoA acetate-lyase, encoded by WP_000224714.1 or BE89_RS06040.

Genes: BE89_RS19460, WP_000424181.1, BE89_RS05025, WP_000799956.1, WP_001289165.1, BE89_RS11340, WP_000224714.1, BE89_RS06040